Terpenoid backbone biosynthesis in Lactiplantibacillus plantarum
Subsystem of Lactobacillus plantarum strain ER (Tjmoutinho/Lactobacillus), a genome-scale metabolic model of Lactiplantibacillus plantarum. It holds 9 reactions and 13 genes.
The model file names no subsystems; reactions are grouped by the subsystem or pathway that their identifiers have in BiGG, VMH, KEGG or MetaCyc, so a group may be only a fragment of its pathway.

1. ATP:(R)-mevalonate 5-phosphotransferase, EC 2.7.1.36
   ATP + Mevalonic acid <=> ADP + H+ + 5-phosphomevalonate  (cytosol)
   Genes: 1590_._199_._peg_._3263 or (1590_._199_._peg_._1323 or 1590_._199_._peg_._537 or 1590_._199_._peg_._747)

2. ATP:(R)-5-phosphomevalonate phosphotransferase, EC 2.7.4.2
   ATP + H+ + 5-phosphomevalonate <=> ADP + 5-diphosphomevalonate  (cytosol)
   Genes: 1590_._199_._peg_._3265

3. ATP:(R)-5-diphosphomevalonate carboxy-lyase (adding ATP; isopentenyl-diphosphate-forming), EC 4.1.1.33
   ATP + 5-diphosphomevalonate => ADP + Phosphate + CO2 + Isopentenyldiphosphate  (cytosol)
   Genes: 1590_._199_._peg_._3264

4. trans,trans-Farnesyl-diphosphate:isopentenyl-diphosphate farnesyltranstransferase, EC 2.5.1.29
   Isopentenyldiphosphate + Farnesyldiphosphate => PPi + H+ + Geranylgeranyl diphosphate  (cytosol)
   Genes: (1590_._199_._peg_._1149 or 1590_._199_._peg_._1208) or 1590_._199_._peg_._1150

5. Isopentenyl-diphosphate delta3-delta2-isomerase, EC 5.3.3.2
   Isopentenyldiphosphate <=> DMAPP  (cytosol)
   Genes: 1590_._199_._peg_._3266

6. Dimethylallyl-diphosphate:isopentenyl-diphosphate, EC 2.5.1.1
   Isopentenyldiphosphate + DMAPP => PPi + H+ + Geranyldiphosphate  (cytosol)
   Genes: 1590_._199_._peg_._3384

7. Geranyl-diphosphate:isopentenyl-diphosphate geranyltrans-transferase, EC 2.5.1.10
   Isopentenyldiphosphate + Geranyldiphosphate => PPi + H+ + Farnesyldiphosphate  (cytosol)
   Genes: 1590_._199_._peg_._3384 or 1590_._199_._peg_._3384

8. Undecaprenyl diphosphate synthase, EC 2.5.1.31
   8 Isopentenyldiphosphate + Farnesyldiphosphate <=> 8 PPi + 8 H+ + Bactoprenyl diphosphate  (cytosol)
   Genes: 1590_._199_._peg_._1960

9. (R)-Mevalonate:NAD+ oxidoreductase (CoA-acetylating), EC 1.1.1.88
   2 NAD + CoA + Mevalonic acid <=> 2 NADH + 2 H+ + HMG-CoA  (cytosol)
   Genes: 1590_._199_._peg_._88

Genes: 1590_._199_._peg_._1149, 1590_._199_._peg_._1208, 1590_._199_._peg_._1150, 1590_._199_._peg_._3266, 1590_._199_._peg_._3264, 1590_._199_._peg_._3263, 1590_._199_._peg_._1323, 1590_._199_._peg_._537, 1590_._199_._peg_._747, 1590_._199_._peg_._88, 1590_._199_._peg_._3384, 1590_._199_._peg_._3265, 1590_._199_._peg_._1960